AGORA2 Acinetobacter lwoffii NIPH 478: Fructose and mannose metabolism
Organism: Acinetobacter lwoffii NIPH 478
11 reactions and 16 genes.

1. D-Fructose 2-phosphate phosphatase (DF2PP)
   beta-D-Fructose 2-phosphate + H2O <=> D-Fructose + H+ + phosphate  (cytosol)
   Genes: WP_005107598.1

2. xylose isomerase (XYLI2), EC 5.3.1.5
   D-glucose <=> D-Fructose  (cytosol)
   Genes: F923_RS13075 or WP_005108341.1

3. ATP:erythritol 4-phosphotransferase (ETLPT)
   ATP + Erythritol <=> ADP + D-Erythritol 4-phosphate  (cytosol)
   Genes: WP_005107691.1 or F923_RS09285

4. D-Fructose 1-Phosphate D-Glyceraldehyde-3-Phosphate-Lyase (FBA2), EC 4.1.2.13
   D-Fructose 1-phosphate <=> Dihydroxyacetone phosphate + D-Glyceraldehyde  (cytosol)
   Genes: F923_RS06485

5. L-fuculose 1-phosphate aldolase (FCLPA), EC 4.1.2.17
   L-Fuculose 1-phosphate <=> Dihydroxyacetone phosphate + (S)-lactaldehyde  (cytosol)
   Genes: F923_RS06470

6. Triokinase (TRIOK), EC 2.7.1.28
   ATP + D-Glyceraldehyde => ADP + Glyceraldehyde 3-phosphate + H+  (cytosol)
   Genes: F923_RS10785

7. Fructose-2, 6-Bisphosphate 2-Phosphatase (FBP26), EC 3.1.3.46
   beta-D-fructofuranose 2,6-bisphosphate(4-) + H2O => D-Fructose 6-phosphate + phosphate  (cytosol)
   Genes: F923_RS13170

8. ADP:D-fructose-6-phosphate 1-phosphotransferase (ADP1P)
   ADP + D-Fructose 6-phosphate <=> AMP + D-Fructose 1,6-bisphosphate + H+  (cytosol)
   Genes: F923_RS06305

9. Fucokinase (FK), EC 2.7.1.52
   ATP + L-fucose => ADP + L-Fucose 1-phosphate + H+  (cytosol)
   Genes: pfkB [WP_004647820.1] or F923_RS00380

10. Phosphomannomutase (PMANM), EC 5.4.2.8
   D-Mannose 1-phosphate <=> D-Mannose 6-phosphate  (cytosol)
   Genes: F923_RS13090 or WP_004279269.1

11. salicylaldehyde:NAD+ oxidoreductase (SCALDOR)
   H2O + NAD+ + Salicylaldehyde <=> 2 H+ + NADH + Salicylic acid, o-Hydroxybenzoic acid  (cytosol)
   Genes: asd [WP_004647391.1] or F923_RS10830

Genes: F923_RS06305, WP_005107598.1, WP_005107691.1, F923_RS09285, F923_RS06485, F923_RS13170, F923_RS06470, pfkB, F923_RS00380, F923_RS13090, WP_004279269.1, asd, F923_RS10830, F923_RS10785, F923_RS13075, WP_005108341.1